Lysine metabolism in Fusobacterium mortiferum ATCC 9817
Subsystem of AGORA 1.03 Fusobacterium mortiferum ATCC 9817, a genome-scale metabolic model of Fusobacterium mortiferum ATCC 9817. It holds 18 reactions and 10 genes.

1. 3-aminobutyryl-CoA ammonia-lyase
   L-3-Aminobutyryl-CoA + H+ -> crotonoyl-CoA(4-) + Ammonium  (cytosol)

2. Acetyl-L,L-diaminopimelate aminotransferase
   2-Oxoglutarate + N6-Acetyl-LL-2,6-diaminoheptanedioate <-> N Acetyl L 2 amino 6 oxopimelate + L-glutamate(1-)  (cytosol)

3. 5-aminopentanoate:2-oxoglutarate aminotransferase, EC 2.6.1.48
   5-Aminopentanoate + 2-Oxoglutarate <-> L-glutamate(1-) + 5-Oxopentanoate  (cytosol)

4. glutarate-semialdehyde:NAD+ oxidoreductase, EC 1.2.1.20
   H2O + NAD+ + 5-Oxopentanoate <-> Glutarate + 2 H+ + NADH  (cytosol)

5. glutaryl-CoA synthetase, EC 6.2.1.6
   ATP + CoA + Glutarate -> ADP + glutaryl-CoA(5-) + phosphate  (cytosol)

6. 6-Amino-2-oxohexanoate cyclation
   6-amino-2-oxohexanoic acid <-> 1-piperideine-2-carboxylate + H2O  (cytosol)

7. N-acetyl-L,L-diaminopimelate deacetylase irreversible
   H2O + N6-Acetyl-LL-2,6-diaminoheptanedioate -> LL-2,6-Diaminoheptanedioate + acetate  (cytosol)
   Genes: 469616.3.peg.195 or 469616.3.peg.2234 or 469616.3.peg.2424 or 469616.3.peg.672

8. diaminopimelate epimerase, EC 5.1.1.7
   LL-2,6-Diaminoheptanedioate <-> meso-2,6-Diaminoheptanedioate  (cytosol)
   Genes: 469616.3.peg.1098

9. diaminopimelate decarboxylase, EC 4.1.1.20
   meso-2,6-Diaminoheptanedioate + H+ -> CO2 + L-lysinium(1+)  (cytosol)
   Genes: 469616.3.peg.1097

10. Lysine 2,3-aminomutase (EC 5.4.3.2)
   L-lysinium(1+) <-> (3S)-3,6-Diaminohexanoate  (cytosol)

11. (3S)-3,6-Diaminohexanoate 5,6-aminomutase
   (3S)-3,6-Diaminohexanoate <-> (3S,5S)-3,5-Diaminocaproate  (cytosol)

12. L-3,5-diaminohexanoate dehydrogenase
   (3S,5S)-3,5-Diaminocaproate + H2O + NAD+ <-> 3-keto-5-aminohexanoate + 2 H+ + NADH + Ammonium  (cytosol)

13. lysine decarboxylase, EC 4.1.1.18
   H+ + L-lysinium(1+) -> 1,5-Diaminopentane + CO2  (cytosol)
   Genes: 469616.3.peg.198

14. Cadaverine aminotranferase
   1,5-Diaminopentane + 2-Oxoglutarate -> L-glutamate(1-) + H2O + H+ + Piperideine  (cytosol)

15. Piperideine dehydrogenase, EC 1.5.1
   2 H2O + NAD+ + Piperideine -> 5-Aminopentanoate + H+ + NADH  (cytosol)

16. dihydrodipicolinate synthase
   L-Aspartate 4-semialdehyde + pyruvate -> 2,3-Dihydrodipicolinate + 2 H2O + H+  (cytosol)
   Genes: 469616.3.peg.192 or 469616.3.peg.735

17. dihydrodipicolinate reductase (NADPH), EC 1.3.1.26
   2,3-Dihydrodipicolinate + H+ + NADPH -> NADP+ + 2,3,4,5-Tetrahydrodipicolinate  (cytosol)
   Genes: 469616.3.peg.191

18. L-2-Amino-6-oxopimelate conversion to 2,3,4,5-Tetrahydrodipicolinate (spontaneous)
   L-2-Amino-6-oxopimelate -> H2O + H+ + 2,3,4,5-Tetrahydrodipicolinate  (cytosol)

Genes: 469616.3.peg.195, 469616.3.peg.2234, 469616.3.peg.2424, 469616.3.peg.672, 469616.3.peg.1097, 469616.3.peg.1098, 469616.3.peg.191, 469616.3.peg.192, 469616.3.peg.735, 469616.3.peg.198